bin_58_operams (gzampieri/coco_paper): Murein Biosynthesis
Organism: an organism or community that the file does not name
10 reactions and 5 genes.
The model file names no subsystems; reactions are grouped by the subsystem or pathway that their identifiers have in BiGG, VMH, KEGG or MetaCyc, so a group may be only a fragment of its pathway.

reaction | equation | compartment | EC | gene rule | PMID
Murein D,D-carboxypeptidase (murein5p3p) (periplasm) | H2O + Two linked disacharide pentapeptide and tripeptide murein units (uncrosslinked, middle of chain) => D-Alanine + Two linked disacharide tetrapeptide and tripeptide murein units (uncrosslinked, middle of chain) | periplasm | 3.4.16.4 | bin_58_operams__2_104 | -
Murein polymerizing transglycosylase | 2 Undecaprenyl-diphospho-N-acetylmuramoyl-(N-acetylglucosamine)-L-ala-D-glu-meso-2,6-diaminopimeloyl-D-ala-D-ala [cytosol] => 2 H+ [cytosol] + 2 Undecaprenyl diphosphate [cytosol] + Two linked disacharide pentapeptide murein units (uncrosslinked, middle of chain) [periplasm] | several | - | bin_58_operams__15_39 or bin_58_operams__1_126 or bin_58_operams__6_20 | -
Murein crosslinking transpeptidase 1A:(A2pm->D-ala) (periplasm) | Two linked disacharide pentapeptide murein units (uncrosslinked, middle of chain) => D-Alanine + Two disacharide linked murein units, pentapeptide crosslinked tetrapeptide (A2pm->D-ala) (middle of chain) | periplasm | - | bin_58_operams__32_9 | -
Murein D,D-carboxypeptidase (murein5px4p) (periplasm) | H2O + Two disacharide linked murein units, pentapeptide crosslinked tetrapeptide (A2pm->D-ala) (middle of chain) => D-Alanine + Two disacharide linked murein units, tetrapeptide corsslinked tetrapeptide (A2pm->D-ala) (middle of chain) | periplasm | 3.4.16.4 | bin_58_operams__2_104 | -
Murein crosslinking transpeptidase 1B:(A2pm->A2pm) (periplasm) | Two linked disacharide pentapeptide murein units (uncrosslinked, middle of chain) => D-Alanyl-D-alanine + Two disacharide linked murein units, pentapeptide corsslinked tripeptide (A2pm->A2pm) (middle of chain) | periplasm | - | bin_58_operams__32_9 | -
Murein D,D-carboxypeptidase (murein5p5p) (periplasm) | H2O + Two linked disacharide pentapeptide murein units (uncrosslinked, middle of chain) => D-Alanine + Two linked disacharide pentapeptide and tetrapeptide murein units (uncrosslinked, middle of chain) | periplasm | 3.4.16.4 | bin_58_operams__2_104 | -
Murein D,D-carboxypeptidase (murein5p4p) (periplasm) | H2O + Two linked disacharide pentapeptide and tetrapeptide murein units (uncrosslinked, middle of chain) => D-Alanine + Two linked disacharide tetrapeptide murein units (uncrosslinked, middle of chain) | periplasm | 3.4.16.4 | bin_58_operams__2_104 | -
Murein polymerizing transglycosylase 2 (three linked units) | Undecaprenyl-diphospho-N-acetylmuramoyl-(N-acetylglucosamine)-L-ala-D-glu-meso-2,6-diaminopimeloyl-D-ala-D-ala [cytosol] + Two linked disacharide pentapeptide murein units (uncrosslinked, middle of chain) [periplasm] => H+ [cytosol] + Undecaprenyl diphosphate [cytosol] + Three linked disacharide pentapeptide murein units (uncrosslinked, middle of chain) [periplasm] | several | - | bin_58_operams__1_126 | -
Murein crosslinking transpeptidase 1A:(A2pm->D-ala) (periplasm) | Three linked disacharide pentapeptide murein units (uncrosslinked, middle of chain) => 2 D-Alanine + Three disacharide linked murein units (pentapeptide crosslinked tetrapeptide (A2pm->D-ala) tetrapeptide corsslinked tetrapeptide (A2pm->D-ala)) (middle of chain) | periplasm | - | bin_58_operams__32_9 | -
Murein D,D-carboxypeptidase (murein5px4px4p) (periplasm) | H2O + Three disacharide linked murein units (pentapeptide crosslinked tetrapeptide (A2pm->D-ala) tetrapeptide corsslinked tetrapeptide (A2pm->D-ala)) (middle of chain) => D-Alanine + Three disacharide linked murein units (tetrapeptide crosslinked tetrapeptide (A2pm->D-ala) & tetrapeptide corsslinked tetrapeptide (A2pm->D-ala)) (middle of chain) | periplasm | 3.4.16.4 | bin_58_operams__2_104 | -